Pathway: Metabolic pathways - Shigella dysenteriae Sd197 (part 7 of 8)
KEGG pathway sdy01100
Organism: Shigella dysenteriae Sd197 (Prokaryotes > Bacteria > Enterobacteria > Shigella)
The steps and any description are KEGG's general ones. This genome's genes are matched to them by orthology.

[Further reactions]
2-Polyprenyl-6-methoxy-1,4-benzoquinone <=> 2-Polyprenyl-3-methyl-6-methoxy-1,4-benzoquinone. 2-Polyprenyl-6-methoxy-1,4-benzoquinone + S-Adenosyl-L-methionine <=> 2-Polyprenyl-3-methyl-6-methoxy-1,4-benzoquinone + S-Adenosyl-L-homocysteine (R08774). Catalysed by demethylmenaquinone methyltransferase / 2-methoxy-6-polyprenyl-1,4-benzoquinol methylase: ubiE.
2-Polyprenyl-3-methyl-6-methoxy-1,4-benzoquinone <=> 2-Polyprenyl-3-methyl-5-hydroxy-6-methoxy-1,4-benzoquinone. 2-Polyprenyl-3-methyl-6-methoxy-1,4-benzoquinone + Reduced acceptor + Oxygen <=> 2-Polyprenyl-3-methyl-5-hydroxy-6-methoxy-1,4-benzoquinone + Acceptor + H2O (R08775, EC 1.14.13.-). Catalysed by 3-demethoxyubiquinol 3-hydroxylase: yleB.
Links Ubiquinol and Ubiquinone. 2 Ubiquinol + Oxygen + 4 H+ <=> 2 Ubiquinone + 2 H2O + 4 H+ (R11325, EC 7.1.1.7). Catalysed by cytochrome bd ubiquinol oxidase subunit I: cydA (SDY_0680), appC (SDY_0953); cytochrome bd ubiquinol oxidase subunit II: cydB (SDY_0681), appB (SDY_0954).
meso-2,6-Diaminoheptanedioate <=> UDP-N-acetylmuramoyl-L-alanyl-gamma-D-glutamyl-meso-2,6-diaminopimelate. ATP + UDP-N-acetylmuramoyl-L-alanyl-D-glutamate + meso-2,6-Diaminoheptanedioate <=> ADP + Orthophosphate + UDP-N-acetylmuramoyl-L-alanyl-gamma-D-glutamyl-meso-2,6-diaminopimelate (R02788, EC 6.3.2.13). Catalysed by UDP-N-acetylmuramoyl-L-alanyl-D-glutamate--2,6-diaminopimelate ligase: murE (SDY_0115).
UDP-N-acetylmuramoyl-L-alanyl-gamma-D-glutamyl-meso-2,6-diaminopimelate <=> UDP-N-acetylmuramoyl-L-alanyl-D-glutamyl-6-carboxy-L-lysyl-D-alanyl-D-alanine. ATP + UDP-N-acetylmuramoyl-L-alanyl-gamma-D-glutamyl-meso-2,6-diaminopimelate + D-Alanyl-D-alanine <=> ADP + Orthophosphate + UDP-N-acetylmuramoyl-L-alanyl-D-glutamyl-6-carboxy-L-lysyl-D-alanyl-D-alanine (R04617, EC 6.3.2.10). Catalysed by UDP-N-acetylmuramoyl-tripeptide--D-alanyl-D-alanine ligase: murF (SDY_0116).
UDP-N-acetylmuramoyl-L-alanyl-D-glutamyl-6-carboxy-L-lysyl-D-alanyl-D-alanine <=> Undecaprenyl-diphospho-N-acetylmuramoyl-L-alanyl-D-glutamyl-meso-2,6-diaminopimeloyl-D-alanyl-D-alanine. UDP-N-acetylmuramoyl-L-alanyl-D-glutamyl-6-carboxy-L-lysyl-D-alanyl-D-alanine + di-trans,poly-cis-Undecaprenyl phosphate <=> UMP + Undecaprenyl-diphospho-N-acetylmuramoyl-L-alanyl-D-glutamyl-meso-2,6-diaminopimeloyl-D-alanyl-D-alanine (R05630, EC 2.7.8.13). Catalysed by phospho-N-acetylmuramoyl-pentapeptide-transferase: mraY (SDY_0117).
Undecaprenyl-diphospho-N-acetylmuramoyl-L-alanyl-D-glutamyl-meso-2,6-diaminopimeloyl-D-alanyl-D-alanine <=> Undecaprenyl-diphospho-N-acetylmuramoyl-(N-acetylglucosamine)-L-alanyl-D-glutamyl-meso-2,6-diaminopimeloyl-D-alanyl-D-alanine. Undecaprenyl-diphospho-N-acetylmuramoyl-L-alanyl-D-glutamyl-meso-2,6-diaminopimeloyl-D-alanyl-D-alanine + UDP-N-acetyl-alpha-D-glucosamine <=> Undecaprenyl-diphospho-N-acetylmuramoyl-(N-acetylglucosamine)-L-alanyl-D-glutamyl-meso-2,6-diaminopimeloyl-D-alanyl-D-alanine + UDP (R05032, EC 2.4.1.227). Catalysed by UDP-N-acetylglucosamine--N-acetylmuramyl-(pentapeptide) pyrophosphoryl-undecaprenol N-acetylglucosamine transferase: murG (SDY_0120).
UDP-glucose <=> D-Glucose 1-phosphate. UDP-glucose + H2O <=> UMP + D-Glucose 1-phosphate (R00287, EC 3.6.1.9). Catalysed by nucleoside triphosphate diphosphatase: mazG.
Sucrose <=> D-Glucose + D-Fructose. Sucrose + H2O <=> D-Fructose + D-Glucose (R00801, EC 3.2.1.26). Catalysed by beta-fructofuranosidase: SDY_2558.
alpha,alpha-Trehalose <=> D-Glucose. alpha,alpha-Trehalose + H2O <=> 2 D-Glucose (R00010, EC 3.2.1.28). Catalysed by alpha,alpha-trehalase: treA (SDY_1246).
UDP-glucose <=> alpha,alpha'-Trehalose 6-phosphate. UDP-glucose + alpha-D-Glucose 6-phosphate <=> UDP + alpha,alpha'-Trehalose 6-phosphate (R02737, EC 2.4.1.15). Catalysed by trehalose 6-phosphate synthase: otsA (SDY_1193).
alpha,alpha'-Trehalose 6-phosphate <=> D-Glucose. H2O + alpha,alpha'-Trehalose 6-phosphate <=> D-Glucose + D-Glucose 6-phosphate (R00837, EC 3.2.1.122, 3.2.1.93). Catalysed by trehalose-6-phosphate hydrolase: treC (SDY_4258); maltose-6'-phosphate glucosidase: SDY_4168.
UDP-glucose <=> Cellulose. UDP-glucose + Cellulose <=> UDP + Cellulose (R02889, EC 2.4.1.12). Catalysed by cellulose synthase (UDP-forming): yhjO (SDY_4553).
Cellobiose <=> D-Glucose. Cellobiose + H2O <=> 2 D-Glucose (R00306, EC 3.2.1.21). Catalysed by beta-glucosidase: bglX.
Cellodextrin <=> Cellobiose. Cellodextrin + (n-2) H2O <=> (n-2) D-Glucose + Cellobiose (R02887, EC 3.2.1.21). Catalysed by beta-glucosidase: bglX.
beta-D-Glucoside <=> D-Glucose. beta-D-Glucoside + H2O <=> D-Glucose + ROH (R03527, EC 3.2.1.21). Catalysed by beta-glucosidase: bglX.
5-Dehydro-4-deoxy-D-glucarate <=> 2-Hydroxy-3-oxopropanoate. 5-Dehydro-4-deoxy-D-glucarate <=> Pyruvate + 2-Hydroxy-3-oxopropanoate (R02754, EC 4.1.2.20). Catalysed by 2-dehydro-3-deoxyglucarate aldolase: yhaF.
L-Xylulose <=> L-Xylulose 1-phosphate. ATP + L-Xylulose <=> ADP + L-Xylulose 1-phosphate (R01902, EC 2.7.1.5). Catalysed by rhamnulokinase: rhaB (SDY_3842).
L-Xylulose 1-phosphate <=> Glycolaldehyde. L-Xylulose 1-phosphate <=> Glycerone phosphate + Glycolaldehyde (R01785, EC 4.1.2.19). Catalysed by rhamnulose-1-phosphate aldolase: rhaD (SDY_3844).
L-Arabinose <=> L-Ribulose (R01761, EC 5.3.1.4). Catalysed by L-arabinose isomerase: araA (SDY_0089).
O-Succinyl-L-homoserine <=> 2-Oxobutanoate. O-Succinyl-L-homoserine + H2O <=> 2-Oxobutanoate + Succinate + Ammonia (R00999, EC 2.5.1.48). Catalysed by cystathionine gamma-synthase: metB.
O-Succinyl-L-homoserine <=> L-Homocysteine. O-Succinyl-L-homoserine + Hydrogen sulfide <=> L-Homocysteine + Succinate (R01288, EC 2.5.1.48). Catalysed by cystathionine gamma-synthase: metB.
Nicotinate D-ribonucleotide <=> Nicotinate. Nicotinate D-ribonucleotide + Diphosphate + ADP + Orthophosphate <=> Nicotinate + 5-Phospho-alpha-D-ribose 1-diphosphate + ATP + H2O + H+ (R01724, EC 6.3.4.21). Catalysed by nicotinate phosphoribosyltransferase: pncB (SDY_2326).
Nicotinate <=> Nicotinamide. Nicotinamide + H2O <=> Nicotinate + Ammonia (R01268, EC 3.5.1.19). Catalysed by nicotinamidase/pyrazinamidase: ydjB (SDY_1505).
Nicotinate D-ribonucleotide <=> Deamino-NAD+. Deamino-NAD+ + H2O <=> AMP + Nicotinate D-ribonucleotide (R03004, EC 3.6.1.22, 3.6.1.9). Catalysed by NAD+ diphosphatase: yjaD (SDY_3730); nucleoside triphosphate diphosphatase: mazG.
Nicotinate D-ribonucleotide <=> Nicotinate D-ribonucleoside. Nicotinate D-ribonucleotide + H2O <=> Nicotinate D-ribonucleoside + Orthophosphate (R03346, EC 3.1.3.5). Catalysed by 5'-nucleotidase: nagD; 5'/3'-nucleotidase: surE; 5'-nucleotidase / UDP-sugar diphosphatase: ushA.
Nicotinate D-ribonucleoside <=> Nicotinate. Nicotinate D-ribonucleoside + Orthophosphate <=> Nicotinate + alpha-D-Ribose 1-phosphate + H+ (R02295, EC 2.4.2.1). Catalysed by purine-nucleoside phosphorylase: deoD.
NAD+ <=> NADP+. ATP + NAD+ <=> ADP + NADP+ (R00104, EC 2.7.1.23). Catalysed by NAD+ kinase: yfjB (SDY_2788).
NAD+ <=> NADP+. NADPH + NAD+ <=> NADP+ + NADH (R00112, EC 1.6.1.1). Catalysed by NAD(P) transhydrogenase: udhA (SDY_3797).
NAD+ <=> Nicotinamide. NAD+ + Histone N6-acetyl-L-lysine + H2O <=> Nicotinamide + Histone-L-lysine + O-Acetyl-ADP-ribose + H+ (R10633, EC 2.3.1.286). Catalysed by NAD-dependent protein deacetylase/lipoamidase: cobB (SDY_2030).
NAD+ <=> Nicotinamide. NAD+ + Protein N6-acetyl-L-lysine + H2O <=> Nicotinamide + Protein lysine + O-Acetyl-ADP-ribose + H+ (R10634, EC 2.3.1.286). Catalysed by NAD-dependent protein deacetylase/lipoamidase: cobB.
NAD+ <=> NADP+. NADPH + NAD+ + H+ <=> NADP+ + NADH + H+ (R13176, EC 7.1.1.1). Catalysed by proton-translocating NAD(P)+ transhydrogenase subunit alpha: pntA (SDY_1550); proton-translocating NAD(P)+ transhydrogenase subunit beta: pntB (SDY_1551).
dGDP <=> dGTP. dGTP + Pyruvate <=> dGDP + Phosphoenolpyruvate (R01858, EC 2.7.1.40). Catalysed by pyruvate kinase: pykA, pykF.
dGDP <=> dGMP. ATP + dGMP <=> ADP + dGDP (R02090, EC 2.7.4.8). Catalysed by guanylate kinase: gmk.
dCDP <=> dCMP. ATP + dCMP <=> ADP + dCDP (R01665, EC 2.7.4.25). Catalysed by CMP/dCMP kinase: cmk.
2-(alpha-D-Mannosyl)-3-phosphoglycerate <=> 2-O-(alpha-D-Mannosyl)-D-glycerate. 2-(alpha-D-Mannosyl)-3-phosphoglycerate + H2O <=> 2-O-(alpha-D-Mannosyl)-D-glycerate + Orthophosphate (R05790, EC 3.1.3.70). Catalysed by mannosyl-3-phosphoglycerate phosphatase: SDY_1051.
L-Alanine <=> D-Alanine (R00401, EC 5.1.1.1). Catalysed by alanine racemase: alr (SDY_4521).
Formate <=> CO2. Formate + NAD+ <=> H+ + CO2 + NADH (R00519, EC 1.17.1.9). Catalysed by formate dehydrogenase major subunit: fdoG (SDY_3849); formate dehydrogenase iron-sulfur subunit: fdoH (SDY_3850); formate dehydrogenase subunit gamma: fdoI (SDY_3851).
Formyl-CoA <=> Oxalyl-CoA. Oxalyl-CoA <=> Formyl-CoA + CO2 (R01908, EC 4.1.1.8). Catalysed by oxalyl-CoA decarboxylase: SDY_2571.
Formyl-CoA + Oxalate <=> Oxalyl-CoA + Formate. Formyl-CoA + Oxalate <=> Formate + Oxalyl-CoA (R07290, EC 2.8.3.16). Catalysed by formyl-CoA transferase: SDY_2572.
L-Arginine <=> D-Arginine (R00567, EC 5.1.1.10). Catalysed by amino-acid racemase: ygeA.
Indole <=> L-Tryptophan. L-Serine + Indole <=> L-Tryptophan + H2O (R00674, EC 4.2.1.20). Catalysed by tryptophan synthase alpha chain: trpA; tryptophan synthase beta chain: trpB.
3-Dehydroshikimate <=> Shikimate. Shikimate + NAD+ <=> 3-Dehydroshikimate + NADH + H+ (R06847, EC 1.1.1.282). Catalysed by quinate/shikimate dehydrogenase: ydiB.
Pyridoxal phosphate <=> Pyridoxamine phosphate. Pyridoxamine phosphate + H2O + Oxygen <=> Pyridoxal phosphate + Ammonia + Hydrogen peroxide (R00277, EC 1.4.3.5). Catalysed by pyridoxamine 5'-phosphate oxidase: pdxH.
Pyridoxamine phosphate <=> Pyridoxamine. ATP + Pyridoxamine <=> ADP + Pyridoxamine phosphate (R02493, EC 2.7.1.35). Catalysed by pyridoxine kinase: pdxY, pdxK.
D-Gluconic acid <=> 6-Phospho-D-gluconate. ATP + D-Gluconic acid <=> ADP + 6-Phospho-D-gluconate (R01737, EC 2.7.1.12). Catalysed by gluconokinase: gntK (SDY_3588).
O-Phospho-L-serine <=> L-Cysteine. O-Phospho-L-serine + Hydrogen sulfide <=> L-Cysteine + Orthophosphate (R07274, EC 2.5.1.47). Catalysed by cysteine synthase: cysK.
Thiamine <=> Thiamin monophosphate. ATP + Thiamine <=> ADP + Thiamin monophosphate (R02134, EC 2.7.1.89). Catalysed by thiamine kinase: ycfN (SDY_2044).
Thymine <=> Thymidine. Thymidine + Orthophosphate <=> Thymine + 2-Deoxy-D-ribose 1-phosphate (R01570, EC 2.4.2.2, 2.4.2.4). Catalysed by thymidine phosphorylase: deoA (SDY_4642); purine/pyrimidine-nucleoside phosphorylase: yaiE.
Thymidine <=> dTMP. ATP + Thymidine <=> ADP + dTMP (R01567, EC 2.7.1.21). Catalysed by thymidine kinase: tdk (SDY_1290).
dTTP <=> dTMP. dTTP + H2O <=> dTMP + Diphosphate (R11323, EC 3.6.1.9, 3.6.1.-). Catalysed by nucleoside triphosphate diphosphatase: mazG; nucleoside triphosphate pyrophosphatase: yhdE.
dTMP <=> Thymine. dTMP + H2O <=> Thymine + 2-Deoxy-D-ribose 1-phosphate (R12956, EC 3.2.2.10). Catalysed by pyrimidine/purine-5'-nucleotide nucleosidase: ygdH.
Thymidine <=> dTMP. dTMP + H2O <=> Thymidine + Orthophosphate (R01569, EC 3.1.3.5, 3.1.3.89, 3.1.3.-). Catalysed by 5'-nucleotidase: nagD; 5'/3'-nucleotidase: surE; 5'-deoxynucleotidase: SDY_2487; pyrimidine 5'-nucleotidase: yjjG; 5'-nucleotidase / UDP-sugar diphosphatase: ushA.
7,8-Diaminononanoate <=> 8-Amino-7-(carboxyamino)nonanoate. 7,8-Diaminononanoate + CO2 <=> 8-Amino-7-(carboxyamino)nonanoate (R12933, EC 6.3.3.3). Catalysed by dethiobiotin synthetase: bioD, SDY_1563.
3-Hydroxypimeloyl-CoA <=> 3-Oxopimeloyl-CoA. 3-Hydroxypimeloyl-CoA + NAD+ <=> 3-Oxopimeloyl-CoA + NADH + H+ (R05305, EC 1.1.1.35). Catalysed by 3-hydroxyacyl-CoA dehydrogenase / enoyl-CoA hydratase / 3-hydroxybutyryl-CoA epimerase: SDY_2542; 3-hydroxyacyl-CoA dehydrogenase / enoyl-CoA hydratase / 3-hydroxybutyryl-CoA epimerase / enoyl-CoA isomerase: fadB.
3-Oxopimeloyl-CoA <=> Glutaryl-CoA. 3-Oxopimeloyl-CoA + CoA <=> Glutaryl-CoA + Acetyl-CoA (R05586, EC 2.3.1.16). Catalysed by acetyl-CoA acyltransferase: SDY_2543, fadA.
Biotin <=> Biotinyl-5'-AMP. ATP + Biotin <=> Diphosphate + Biotinyl-5'-AMP (R01074, EC 6.3.4.15). Catalysed by BirA family transcriptional regulator, biotin operon repressor / biotin---[acetyl-CoA-carboxylase] ligase: birA (SDY_3755).
Biotinyl-5'-AMP <=> Holo-[carboxylase]. Biotinyl-5'-AMP + Apo-[carboxylase] <=> AMP + Holo-[carboxylase] (R05145, EC 6.3.4.15). Catalysed by BirA family transcriptional regulator, biotin operon repressor / biotin---[acetyl-CoA-carboxylase] ligase: birA.
(S)-Ureidoglycolate <=> Urea. (S)-Ureidoglycolate <=> Glyoxylate + Urea (R00776, EC 4.3.2.3). Catalysed by ureidoglycolate lyase: ybbT (SDY_0397).
HCO3- <=> CO2. HCO3- + H+ <=> CO2 + H2O (R10092, EC 4.2.1.1). Catalysed by carbonic anhydrase: yadF (SDY_0035).
Starch <=> Dextrin. Starch <=> Dextrin + Maltose (R02112, EC 3.2.1.1). Catalysed by alpha-amylase: amyA (SDY_1088).
Maltodextrin <=> Maltose. Maltodextrin + H2O <=> Maltose (R11262, EC 3.2.1.1). Catalysed by alpha-amylase: amyA.
Maltose <=> D-Glucose. Amylose + n D-Glucose <=> n Maltose (R05196, EC 2.4.1.25). Catalysed by 4-alpha-glucanotransferase: malQ.
Tetrahydrobiopterin <=> 7,8-Dihydrobiopterin. Tetrahydrobiopterin + NADP+ <=> 7,8-Dihydrobiopterin + NADPH + H+ (R11765, EC 1.5.1.3). Catalysed by dihydrofolate reductase: folA.
O-Acetyl-L-serine <=> S-Sulfo-L-cysteine. O-Acetyl-L-serine + Thiosulfate <=> S-Sulfo-L-cysteine + Acetate (R03132, EC 2.5.1.144). Catalysed by S-sulfo-L-cysteine synthase (O-acetyl-L-serine-dependent): cysM (SDY_2617).
Naringenin <=> Naringenin 7-O-beta-D-glucoside. Naringenin 7-O-beta-D-glucoside + H2O <=> Naringenin + beta-D-Glucose (R13081, EC 3.2.1.21). Catalysed by beta-glucosidase: bglX.
N-Acetylneuraminate <=> N-Acetyl-D-mannosamine. N-Acetylneuraminate <=> N-Acetyl-D-mannosamine + Pyruvate (R01811, EC 4.1.3.3). Catalysed by N-acetylneuraminate lyase: nanA (SDY_3400).
(S)-4-Hydroxymandelonitrile <=> Dhurrin. Dhurrin + H2O <=> (S)-4-Hydroxymandelonitrile + beta-D-Glucose (R10035, EC 3.2.1.21). Catalysed by beta-glucosidase: bglX.
Galactosylceramide <=> Sulfatide. Sulfatide + H2O <=> Galactosylceramide + Sulfate (R04856, EC 3.1.6.1). Catalysed by arylsulfatase: aslA (SDY_3945).
Reduced FMN <=> FMN. Reduced FMN + NADP+ <=> FMN + NADPH + H+ (R05706, EC 1.5.1.38). Catalysed by FMN reductase: ycbP.
Reduced FMN <=> Prenylated FMNH2. Dimethylallyl phosphate + Reduced FMN <=> Prenylated FMNH2 + Orthophosphate (R11225, EC 2.5.1.129). Catalysed by flavin prenyltransferase: ubiX, SDY_2938.
L-Ribulose 5-phosphate <=> L-Ribulose. ATP + L-Ribulose <=> ADP + L-Ribulose 5-phosphate (R02439, EC 2.7.1.16). Catalysed by L-ribulokinase: araB.
S-Formylglutathione <=> Formate. S-Formylglutathione + H2O <=> Formate + Glutathione (R00527, EC 3.1.2.12). Catalysed by S-formylglutathione hydrolase: yeiG (SDY_2112).
Trimethylamine <=> Trimethylamine N-oxide. Trimethylamine + 2 Ferricytochrome c + H2O <=> Trimethylamine N-oxide + 2 Ferrocytochrome c + 2 H+ (R02560, EC 1.7.2.3). Catalysed by trimethylamine-N-oxide reductase (cytochrome c): bisZ (SDY_1171).
Molybdoenzyme molybdenum cofactor <=> Guanylyl molybdenum cofactor. Molybdoenzyme molybdenum cofactor + GTP <=> Guanylyl molybdenum cofactor + Diphosphate (R11581, EC 2.7.7.77). Catalysed by molybdenum cofactor guanylyltransferase: mobA (SDY_3888).
5-Oxoproline <=> L-Glutamate. ATP + 5-Oxoproline + 2 H2O <=> ADP + Orthophosphate + L-Glutamate (R00251, EC 3.5.2.9). Catalysed by 5-oxoprolinase (ATP-hydrolysing) subunit A: ybgL (SDY_0648); 5-oxoprolinase (ATP-hydrolysing) subunit B: ybgJ (SDY_0646); 5-oxoprolinase (ATP-hydrolysing) subunit C: ybgK (SDY_0647).
Propanoate <=> Propanoyl phosphate. ATP + Propanoate <=> ADP + Propanoyl phosphate (R01353, EC 2.7.2.1, 2.7.2.15). Catalysed by acetate kinase: ackA; propionate kinase: tdcD (SDY_3307).
D-Tagatose 6-phosphate <=> D-Tagatose 1,6-bisphosphate. D-Tagatose 6-phosphate + ATP <=> D-Tagatose 1,6-bisphosphate + ADP (R03236, EC 2.7.1.11). Catalysed by 6-phosphofructokinase 1: pfkA; 6-phosphofructokinase 2: pfkB.
D-Tagatose 1,6-bisphosphate <=> D-Glyceraldehyde 3-phosphate. D-Tagatose 1,6-bisphosphate <=> Glycerone phosphate + D-Glyceraldehyde 3-phosphate (R01069, EC 4.1.2.40). Catalysed by tagatose 1,6-diphosphate aldolase GatY/KbaY: gatY (SDY_2269).
D-Tagatose 6-phosphate <=> D-Tagatose 1,6-bisphosphate. CTP + D-Tagatose 6-phosphate <=> CDP + D-Tagatose 1,6-bisphosphate (R03237, EC 2.7.1.11). Catalysed by 6-phosphofructokinase 1: pfkA; 6-phosphofructokinase 2: pfkB.
D-Tagatose 6-phosphate <=> D-Tagatose 1,6-bisphosphate. UTP + D-Tagatose 6-phosphate <=> UDP + D-Tagatose 1,6-bisphosphate (R03238, EC 2.7.1.11). Catalysed by 6-phosphofructokinase 1: pfkA; 6-phosphofructokinase 2: pfkB.
D-Tagatose 6-phosphate <=> D-Tagatose 1,6-bisphosphate. ITP + D-Tagatose 6-phosphate <=> IDP + D-Tagatose 1,6-bisphosphate (R03239, EC 2.7.1.11). Catalysed by 6-phosphofructokinase 1: pfkA; 6-phosphofructokinase 2: pfkB.
myo-Inositol 4-phosphate <=> myo-Inositol. myo-Inositol 4-phosphate + H2O <=> myo-Inositol + Orthophosphate (R01186, EC 3.1.3.25). Catalysed by myo-inositol-1(or 4)-monophosphatase: suhB.
Glycerone <=> Glycerone phosphate. Phosphoenolpyruvate + Glycerone <=> Pyruvate + Glycerone phosphate (R01012, EC 2.7.1.121). Catalysed by phosphoenolpyruvate---glycerone phosphotransferase subunit DhaL: SDY_1248.
Glycerone <=> Glycerol. Glycerol + NAD+ <=> Glycerone + NADH + H+ (R01034, EC 1.1.1.6). Catalysed by glycerol dehydrogenase: gldA (SDY_3780).
4-Aminobutyraldehyde <=> 4-Aminobutanoate. 4-Aminobutyraldehyde + NAD+ + H2O <=> 4-Aminobutanoate + NADH + H+ (R02549, EC 1.2.1.19). Catalysed by aminobutyraldehyde dehydrogenase: SDY_1730.
3,4-Dihydroxymandelaldehyde <=> 3,4-Dihydroxyphenylethyleneglycol. 3,4-Dihydroxyphenylethyleneglycol + NAD+ <=> 3,4-Dihydroxymandelaldehyde + NADH + H+ (R04880, EC 1.1.1.1). Catalysed by acetaldehyde dehydrogenase / alcohol dehydrogenase: adhE; alcohol dehydrogenase, propanol-preferring: adhP.
3'-Phosphoadenylyl sulfate <=> Adenylyl sulfate. 3'-Phosphoadenylyl sulfate + H2O <=> Adenylyl sulfate + Orthophosphate (R00508, EC 3.1.3.7). Catalysed by 3'(2'), 5'-bisphosphate nucleotidase: cysQ (SDY_4385).
Galactitol <=> Galactitol 1-phosphate. Galactitol + Protein N(pi)-phospho-L-histidine <=> Galactitol 1-phosphate + Protein histidine (R05570, EC 2.7.1.200). Catalysed by galactitol PTS system EIIA component: SDY_3641; galactitol PTS system EIIB component: gatB (SDY_2265), SDY_3642; galactitol PTS system EIIC component: SDY_3643.
Galactitol 1-phosphate <=> D-Tagatose 6-phosphate. Galactitol 1-phosphate + NAD+ <=> D-Tagatose 6-phosphate + NADH + H+ (R05571, EC 1.1.1.251). Catalysed by galactitol-1-phosphate 5-dehydrogenase: gatD (SDY_2263).
D-Galactose <=> D-Tagatose (R13545, EC 5.3.1.4). Catalysed by L-arabinose isomerase: araA.
Lactose <=> alpha-D-Glucose + D-Galactose. Lactose + H2O <=> alpha-D-Glucose + D-Galactose (R01678, EC 3.2.1.23). Catalysed by beta-galactosidase: lacZ (SDY_0378).
Raffinose <=> Sucrose. Raffinose + H2O <=> D-Galactose + Sucrose (R01103, EC 3.2.1.22). Catalysed by alpha-galactosidase: melA (SDY_4092).
Raffinose <=> Melibiose. Raffinose + H2O <=> Melibiose + D-Fructose (R02410, EC 3.2.1.26). Catalysed by beta-fructofuranosidase: SDY_2558.
Melibiose <=> D-Glucose. Melibiose + H2O <=> D-Galactose + D-Glucose (R01101, EC 3.2.1.22). Catalysed by alpha-galactosidase: melA.
Stachyose <=> D-Gal alpha 1->6D-Gal alpha 1->6D-Glucose. Stachyose + H2O <=> D-Gal alpha 1->6D-Gal alpha 1->6D-Glucose + D-Fructose (R03635, EC 3.2.1.26). Catalysed by beta-fructofuranosidase: SDY_2558.
D-Gal alpha 1->6D-Gal alpha 1->6D-Glucose <=> D-Galactose. D-Gal alpha 1->6D-Gal alpha 1->6D-Glucose + H2O <=> D-Galactose + Melibiose (R05549, EC 3.2.1.22). Catalysed by alpha-galactosidase: melA.
Raffinose <=> Stachyose. Stachyose + H2O <=> Raffinose + D-Galactose (R03634, EC 3.2.1.22). Catalysed by alpha-galactosidase: melA.
sn-Glycerol 3-phosphate <=> Glycerone phosphate. sn-Glycerol 3-phosphate + NAD+ <=> Glycerone phosphate + NADH + H+ (R00842, EC 1.1.1.94). Catalysed by glycerol-3-phosphate dehydrogenase (NAD(P)+): gpsA (SDY_4041).
sn-Glycerol 3-phosphate <=> Glycerone phosphate. sn-Glycerol 3-phosphate + NADP+ <=> Glycerone phosphate + NADPH + H+ (R00844, EC 1.1.1.94). Catalysed by glycerol-3-phosphate dehydrogenase (NAD(P)+): gpsA.
sn-Glycerol 3-phosphate <=> Glycerol. ATP + Glycerol <=> ADP + sn-Glycerol 3-phosphate (R00847, EC 2.7.1.30). Catalysed by glycerol kinase: glpK (SDY_3818).
sn-Glycerol 3-phosphate <=> Glycerone phosphate. sn-Glycerol 3-phosphate + FAD <=> Glycerone phosphate + FADH2 (R00848, EC 1.1.5.3). Catalysed by glycerol-3-phosphate dehydrogenase: glpA (SDY_2436), glpD (SDY_3649); glycerol-3-phosphate dehydrogenase subunit B: glpB (SDY_2437); glycerol-3-phosphate dehydrogenase subunit C: glpC (SDY_2438).
sn-Glycerol 3-phosphate <=> 1-Acyl-sn-glycerol 3-phosphate. Acyl phosphate + sn-Glycerol 3-phosphate <=> 1-Acyl-sn-glycerol 3-phosphate + Orthophosphate (R12241, EC 2.3.1.275). Catalysed by acyl phosphate:glycerol-3-phosphate acyltransferase: ygiH (SDY_3242).
1-Organyl-2-lyso-sn-glycero-3-phosphocholine <=> 1-Radyl-2-acyl-sn-glycero-3-phosphocholine. 1-Radyl-2-acyl-sn-glycero-3-phosphocholine + H2O <=> 1-Organyl-2-lyso-sn-glycero-3-phosphocholine + Carboxylate (R07387, EC 3.1.1.4). Catalysed by phospholipase A1/A2: pldA.
1,2-Diacyl-sn-glycerol <=> Phosphatidate. ATP + 1,2-Diacyl-sn-glycerol <=> ADP + Phosphatidate (R02240, EC 2.7.1.107). Catalysed by diacylglycerol kinase (ATP): dgkA (SDY_4532).
N-Acetyl-D-glucosamine 6-phosphate <=> D-Glucosamine 6-phosphate. N-Acetyl-D-glucosamine 6-phosphate + H2O <=> D-Glucosamine 6-phosphate + Acetate (R02059, EC 3.5.1.25). Catalysed by N-acetylglucosamine-6-phosphate deacetylase: nagA (SDY_0611).
N-Acetyl-D-glucosamine 6-phosphate <=> N-Acetyl-D-mannosamine 6-phosphate (R02087, EC 5.1.3.9). Catalysed by N-acylglucosamine-6-phosphate 2-epimerase: yhcJ (SDY_3398).
N-Acetyl-D-glucosamine 6-phosphate <=> N-Acetylmuramic acid 6-phosphate. (R)-Lactate + N-Acetyl-D-glucosamine 6-phosphate <=> N-Acetylmuramic acid 6-phosphate + H2O (R08555, EC 4.2.1.126). Catalysed by N-acetylmuramic acid 6-phosphate etherase: yfeU (SDY_2624).
Ethylene glycol <=> Glycolaldehyde. Ethylene glycol + NAD+ <=> Glycolaldehyde + NADH + H+ (R01781, EC 1.1.1.77). Catalysed by lactaldehyde reductase: fucO (SDY_3016).
Phytic acid <=> Inositol 1,2,3,5,6-pentakisphosphate. Phytic acid + H2O <=> Inositol 1,2,3,5,6-pentakisphosphate + Orthophosphate (R03372, EC 3.1.3.26). Catalysed by 4-phytase / acid phosphatase: appA.
Lactosylceramide <=> Globotriaosylceramide. H2O + Globotriaosylceramide <=> D-Galactose + Lactosylceramide (R05961, EC 3.2.1.22). Catalysed by alpha-galactosidase: melA.
Ethanolamine <=> Acetaldehyde. Ethanolamine <=> Acetaldehyde + Ammonia (R00749, EC 4.3.1.7). Catalysed by ethanolamine ammonia-lyase small subunit: eutC (SDY_2638).
CDP-diacylglycerol <=> Phosphatidylglycerophosphate. CDP-diacylglycerol + sn-Glycerol 3-phosphate <=> CMP + Phosphatidylglycerophosphate (R01801, EC 2.7.8.5). Catalysed by CDP-diacylglycerol---glycerol-3-phosphate 3-phosphatidyltransferase: pgsA (SDY_1106).
Phosphatidylglycerophosphate <=> Phosphatidylglycerol. Phosphatidylglycerophosphate + H2O <=> Phosphatidylglycerol + Orthophosphate (R02029, EC 3.1.3.27). Catalysed by phosphatidylglycerophosphatase A: pgpA (SDY_0316); phosphatidylglycerophosphatase B: pgpB (SDY_1354).
Cardiolipin <=> Phosphatidylglycerol. 2 Phosphatidylglycerol <=> Cardiolipin + Glycerol (R07390, EC 2.7.8.-). Catalysed by cardiolipin synthase A/B: ybhO (SDY_0814), cls (SDY_1307).
Cardiolipin <=> Phosphatidylglycerol. Phosphatidylglycerol + Phosphatidylethanolamine <=> Cardiolipin + Ethanolamine (R11062, EC 2.7.8.-). Catalysed by cardiolipin synthase C: ymdC (SDY_2304).
D-Glucose 6-phosphate <=> D-Glucose. ATP + D-Glucose <=> ADP + D-Glucose 6-phosphate (R00299, EC 2.7.1.2). Catalysed by glucokinase: glk.
D-Glucose 6-phosphate <=> D-Fructose 6-phosphate (R00771, EC 5.3.1.9). Catalysed by glucose-6-phosphate isomerase: pgi.
Lactosylceramide <=> Glucosylceramide. Lactosylceramide + H2O <=> Glucosylceramide + D-Galactose (R03355, EC 3.2.1.23). Catalysed by beta-galactosidase: lacZ.
Glutathione <=> Cys-Gly. Glutathione + H2O <=> Cys-Gly + L-Glutamate (R00494, EC 3.4.19.13). Catalysed by gamma-glutamyltranspeptidase / glutathione hydrolase: ggt (SDY_3595).
Cys-Gly <=> Glycine + L-Cysteine. Cys-Gly + H2O <=> L-Cysteine + Glycine (R00899, EC 3.4.11.1, 3.4.11.2, 3.4.11.23, 3.4.13.-). Catalysed by leucyl aminopeptidase: pepA (SDY_4284); aminopeptidase N: pepN (SDY_2325); dipeptidase D: pepD (SDY_0480); PepB aminopeptidase: pepB (SDY_2719).
Glutathione <=> (5-L-Glutamyl)-L-amino acid. Glutathione + L-Amino acid <=> Cys-Gly + (5-L-Glutamyl)-L-amino acid (R01262, EC 2.3.2.2). Catalysed by gamma-glutamyltranspeptidase / glutathione hydrolase: ggt.
Glutathione <=> R-S-Glutathione. RX + Glutathione <=> Halide + R-S-Glutathione (R03522, EC 2.5.1.18). Catalysed by glutathione S-transferase: yliJ (SDY_0838), gst (SDY_1858).
R-S-Glutathione <=> R-S-Cysteinylglycine. R-S-Glutathione + H2O <=> R-S-Cysteinylglycine + L-Glutamate (R03916, EC 2.3.2.2). Catalysed by gamma-glutamyltranspeptidase / glutathione hydrolase: ggt.
R-S-Cysteinylglycine <=> S-Substituted L-cysteine. R-S-Cysteinylglycine + H2O <=> S-Substituted L-cysteine + Glycine (R04951, EC 3.4.11.1, 3.4.11.2, 3.4.11.23, 3.4.13.-). Catalysed by leucyl aminopeptidase: pepA; aminopeptidase N: pepN; dipeptidase D: pepD; PepB aminopeptidase: pepB.
Glutathione disulfide <=> Glutathione. 2 Glutathione + NADP+ <=> Glutathione disulfide + NADPH + H+ (R00115, EC 1.8.1.7). Catalysed by glutathione reductase (NADPH): gor (SDY_3562).
Glutathione <=> 5-Oxoproline + Cys-Gly. Glutathione <=> Cys-Gly + 5-Oxoproline (R11861, EC 4.3.2.7). Catalysed by glutathione-specific gamma-glutamylcyclotransferase: chaC (SDY_1270).
Glutathione disulfide <=> Glutathione. Hydrogen peroxide + 2 Glutathione <=> Glutathione disulfide + 2 H2O (R00274, EC 1.11.1.9). Catalysed by glutathione peroxidase: btuE (SDY_1805).
L-Fucose <=> L-Fuculose (R03163, EC 5.3.1.25, 5.3.1.3). Catalysed by L-fucose/D-arabinose isomerase: fucI (SDY_3020).
L-Fuculose <=> L-Fuculose 1-phosphate. ATP + L-Fuculose <=> ADP + L-Fuculose 1-phosphate (R03241, EC 2.7.1.51). Catalysed by L-fuculokinase: fucK (SDY_3021).
L-Fuculose 1-phosphate <=> Glycerone phosphate. L-Fuculose 1-phosphate <=> Glycerone phosphate + (S)-Lactaldehyde (R02262, EC 4.1.2.17). Catalysed by L-fuculose-phosphate aldolase: fucA.
(R)-Malate <=> Pyruvate. (R)-Malate + NAD+ <=> Pyruvate + CO2 + NADH + H+ (R00215, EC 1.1.1.83). Catalysed by tartrate dehydrogenase/decarboxylase / D-malate dehydrogenase: yeaU (SDY_1701).
4-Hydroxy-2-oxoglutarate <=> Glyoxylate. 4-Hydroxy-2-oxoglutarate <=> Pyruvate + Glyoxylate (R00470, EC 4.1.3.42). Catalysed by 2-dehydro-3-deoxyphosphogluconate aldolase / (4S)-4-hydroxy-2-oxoglutarate aldolase: eda.
L-Asparagine <=> L-Aspartate. ATP + L-Aspartate + Ammonia <=> AMP + Diphosphate + L-Asparagine (R00483, EC 6.3.1.1). Catalysed by aspartate--ammonia ligase: asnA (SDY_4004).
L-Asparagine <=> L-Aspartate. L-Asparagine + H2O <=> L-Aspartate + Ammonia (R00485, EC 3.5.1.1). Catalysed by L-asparaginase: ansA (SDY_1506), ansB (SDY_3115); L-asparaginase / beta-aspartyl-peptidase: ybiK (SDY_0759).
L-Asparagine <=> L-Aspartate. ATP + L-Aspartate + L-Glutamine + H2O <=> AMP + Diphosphate + L-Asparagine + L-Glutamate (R00578, EC 6.3.5.4). Catalysed by asparagine synthase (glutamine-hydrolysing): asnB (SDY_0608).
ITP <=> IDP. ITP + H2O <=> IDP + Orthophosphate (R00719, EC 3.6.1.73). Catalysed by inosine/xanthosine triphosphatase: yjjX (SDY_4655).
ITP <=> IMP. ITP + H2O <=> IMP + Diphosphate (R00720, EC 3.6.1.66). Catalysed by XTP/dITP diphosphohydrolase: yggV; nucleoside triphosphate diphosphatase: mazG.
ITP <=> IDP. ATP + IDP <=> ADP + ITP (R00722, EC 2.7.4.6). Catalysed by nucleoside-diphosphate kinase: ndk.
Ethanol <=> Acetaldehyde. Ethanol + NADP+ <=> Acetaldehyde + NADPH + H+ (R00746, EC 1.1.1.2). Catalysed by alcohol/geraniol dehydrogenase (NADP+): yjgB (SDY_4288).
Ethanol <=> Acetaldehyde. Ethanol + NAD+ <=> Acetaldehyde + NADH + H+ (R00754, EC 1.1.1.1). Catalysed by acetaldehyde dehydrogenase / alcohol dehydrogenase: adhE; alcohol dehydrogenase, propanol-preferring: adhP.
Maltose 6'-phosphate <=> D-Glucose 6-phosphate. H2O + Maltose 6'-phosphate <=> D-Glucose + D-Glucose 6-phosphate (R00838, EC 3.2.1.122). Catalysed by maltose-6'-phosphate glucosidase: SDY_4168.
D-Sorbitol <=> D-Fructose. D-Sorbitol + NAD+ <=> D-Fructose + NADH + H+ (R00875, EC 1.1.1.14). Catalysed by L-iditol 2-dehydrogenase: ydjJ.
D-Ribose <=> D-Ribose 5-phosphate. ATP + D-Ribose <=> ADP + D-Ribose 5-phosphate (R01051, EC 2.7.1.15). Catalysed by ribokinase: rbsK (SDY_3995).
ADP-ribose <=> D-Ribose 5-phosphate. ADP-ribose + H2O <=> AMP + D-Ribose 5-phosphate (R01054, EC 3.6.1.13, 3.6.1.-). Catalysed by ADP-ribose diphosphatase: yqiE (SDY_3206); ADP compounds hydrolase: yrfE (SDY_3681).
Butanal <=> Butanoyl-CoA. Butanal + CoA + NAD+ <=> Butanoyl-CoA + NADH + H+ (R01172, EC 1.2.1.10). Catalysed by acetaldehyde dehydrogenase / alcohol dehydrogenase: adhE.
2-Oxosuccinamate <=> Oxaloacetate. 2-Oxosuccinamate + H2O <=> Oxaloacetate + Ammonia (R00348, EC 3.5.1.3). Catalysed by omega-amidase: yafV.
